40041.89 (emmamglass/PATHGENN): Vitamin B6 metabolism
Organism: Streptococcus equi subsp. zooepidemicus
6 reactions and 4 genes.
The model file names no subsystems; reactions are grouped by the subsystem or pathway that their identifiers have in BiGG, VMH, KEGG or MetaCyc, so a group may be only a fragment of its pathway.
Gene identifiers with a prefix, such as rhj:HZY79_12550, appear to be sequence matches in KEGG and can belong to other species.

- 4-(Phosphonooxy)-threonine + NAD <=> 2-Amino-3-oxo-4-phosphonooxybutyrate + NADH + H+ in the cytosol. NAD-dependent threonine 4-phosphate dehydrogenase (EC 1.1.1.262), encoded by rhj:HZY79_12550.
- H+ + 2-Amino-3-oxo-4-phosphonooxybutyrate => 3-Amino-2-oxopropyl phosphate + CO2 in the cytosol. rxn05116, encoded by rhj:HZY79_12550.
- Pyridoxal + ATP <=> Pyridoxal phosphate + ADP + H+ in the cytosol. Rxnbwi-11.D (EC 2.7.1.35), encoded by sezo:SeseC_01247 or seq:SZO_02460.
- Pyridoxol + ATP <=> Pyridoxine phosphate + ADP + H+ in the cytosol. 2.7.1.35 (Plastidal) (EC 2.7.1.-), encoded by sezo:SeseC_01247 or seq:SZO_02460.
- PM + ATP <=> Pyridoxamine phosphate + ADP + H+ in the cytosol. 2.7.1.35 (Plastidal), encoded by sezo:SeseC_01247 or seq:SZO_02460.
- H2O + 4-(Phosphonooxy)-threonine => 4-Hydroxy-L-threonine + Phosphate in the cytosol. O-Phospho-4-hydroxy-L-threonine phospho-lyase (adding water) (EC 4.2.3.1), encoded by seq:SZO_00470.